One subsystem of Escherichia coli str. K-12 substr. MG1655 (brsynth/rpExtractSink), a genome-scale metabolic model of Escherichia coli K-12: 3 reactions and 3 genes.
The model file names no subsystems; reactions are grouped by the subsystem or pathway that their identifiers have in BiGG, VMH, KEGG or MetaCyc, so a group may be only a fragment of its pathway.

- H(+) + 2-aminomalonate semialdehyde + NADPH <=> NADP(+) + D-serine in the cytoplasm. R2789138B, encoded by YDFG_ECOLI.
- (6R)-5,10-methylenetetrahydrofolate + H2O + glycine <=> L-serine + (6S)-5,6,7,8-tetrahydrofolate in the cytoplasm. R33AD4AE6 (EC 2.1.2.1), encoded by GLYA_ECOLI.
- H2O + N(alpha)-methyl-L-tryptophan + O2 => H2O2 + formaldehyde + L-tryptophan in the cytoplasm. R9C3FAAEF (EC 1.5.3.2), encoded by MTOX_ECOLI.

Genes: YDFG_ECOLI, GLYA_ECOLI, MTOX_ECOLI

Subsystem: Glycine and Serine Metabolism